A KEGG organism pathway
Organism: Xanthomonas oryzae pv. oryzae MAFF 311018 (Prokaryotes > Bacteria > other Gammaproteobacteria > Xanthomonas)
Projected from a reference pathway through KEGG orthologs, so not all of it need apply to this organism.

Reaction sequence 1 (genes listed for only part of it)
(1) UDP-N-acetyl-alpha-D-glucosamine => UDP-3-O-(3-hydroxytetradecanoyl)-N-acetylglucosamine. (3R)-3-Hydroxytetradecanoyl-[acyl-carrier protein] + UDP-N-acetyl-alpha-D-glucosamine <=> Acyl-carrier protein + UDP-3-O-(3-hydroxytetradecanoyl)-N-acetylglucosamine (R04567, EC 2.3.1.129). Catalysed by UDP-N-acetylglucosamine acyltransferase: XOO1855.
(2) UDP-3-O-(3-hydroxytetradecanoyl)-N-acetylglucosamine => UDP-3-O-(3-hydroxytetradecanoyl)-D-glucosamine. UDP-3-O-(3-hydroxytetradecanoyl)-N-acetylglucosamine + H2O <=> UDP-3-O-(3-hydroxytetradecanoyl)-D-glucosamine + Acetate (R04587, EC 3.5.1.108). Catalysed by UDP-3-O-[3-hydroxymyristoyl] N-acetylglucosamine deacetylase: XOO3598.
(3) UDP-3-O-(3-hydroxytetradecanoyl)-D-glucosamine => UDP-2,3-bis(3-hydroxytetradecanoyl)glucosamine. UDP-3-O-(3-hydroxytetradecanoyl)-D-glucosamine + (3R)-3-Hydroxytetradecanoyl-[acyl-carrier protein] <=> UDP-2,3-bis(3-hydroxytetradecanoyl)glucosamine + Acyl-carrier protein (R04550, EC 2.3.1.191). Catalysed by UDP-3-O-[3-hydroxymyristoyl] glucosamine N-acyltransferase: XOO1857.
(4) UDP-2,3-bis(3-hydroxytetradecanoyl)glucosamine => Lipid X. UDP-2,3-bis(3-hydroxytetradecanoyl)glucosamine + H2O <=> UMP + Lipid X (R04549, EC 3.6.1.54). Catalysed by UDP-2,3-diacylglucosamine hydrolase: XOO3469.
(5) UDP-2,3-bis(3-hydroxytetradecanoyl)glucosamine + Lipid X => Lipid A disaccharide. UDP-2,3-bis(3-hydroxytetradecanoyl)glucosamine + Lipid X <=> UDP + Lipid A disaccharide (R04606, EC 2.4.1.182). Catalysed by lipid-A-disaccharide synthase: XOO1854.
(6) Lipid A disaccharide => 2,3,2'3'-Tetrakis(3-hydroxytetradecanoyl)-D-glucosaminyl-1,6-beta-D-glucosamine 1,4'-bisphosphate. ATP + Lipid A disaccharide <=> ADP + 2,3,2'3'-Tetrakis(3-hydroxytetradecanoyl)-D-glucosaminyl-1,6-beta-D-glucosamine 1,4'-bisphosphate (R04657, EC 2.7.1.130). Catalysed by tetraacyldisaccharide 4'-kinase: XOO2174.
(7) 2,3,2'3'-Tetrakis(3-hydroxytetradecanoyl)-D-glucosaminyl-1,6-beta-D-glucosamine 1,4'-bisphosphate => 3-Deoxy-D-manno-octulosonyl-lipid IV(A). 2,3,2'3'-Tetrakis(3-hydroxytetradecanoyl)-D-glucosaminyl-1,6-beta-D-glucosamine 1,4'-bisphosphate + CMP-3-deoxy-D-manno-octulosonate <=> 3-Deoxy-D-manno-octulosonyl-lipid IV(A) + CMP (R04658, EC 2.4.99.12). Catalysed by 3-deoxy-D-manno-octulosonic-acid transferase: XOO0850.
(8) 3-Deoxy-D-manno-octulosonyl-lipid IV(A) => KDO2-lipid IVA. 3-Deoxy-D-manno-octulosonyl-lipid IV(A) + CMP-3-deoxy-D-manno-octulosonate <=> KDO2-lipid IVA + CMP (R05074, EC 2.4.99.13). Catalysed by 3-deoxy-D-manno-octulosonic-acid transferase: XOO0850.
(9) KDO2-lipid IVA => Lauroyl-KDO2-lipid IV(A). Dodecanoyl-[acyl-carrier protein] + KDO2-lipid IVA <=> Lauroyl-KDO2-lipid IV(A) + Acyl-carrier protein (R05146, EC 2.3.1.241). Catalysed by Kdo2-lipid IVA lauroyltransferase/acyltransferase: XOO0557, XOO0849.
(10) Lauroyl-KDO2-lipid IV(A) => KDO2-lipid A. Reaction R05075. No gene is listed for this step.

Further reactions
  1-Dephospho-KDO2-lipid A => 1-PEtN-KDO2-lipid A. Phosphatidylethanolamine + 1-Dephospho-KDO2-lipid A <=> Diacylglycerol + 1-PEtN-KDO2-lipid A (R12202, EC 2.7.8.43). Catalysed by lipid A ethanolaminephosphotransferase: XOO3344.
  3-Deoxy-D-manno-octulosonyl-lipid IV(A) => 4-O-Phospho-alpha-Kdo-(2->6)-lipid IVA. 3-Deoxy-D-manno-octulosonyl-lipid IV(A) + ATP <=> 4-O-Phospho-alpha-Kdo-(2->6)-lipid IVA + ADP (R09767, EC 2.7.1.166). Catalysed by 3-deoxy-D-manno-octulosonic acid kinase: XOO0957.
  KDO2-lipid A => KDO2-lipid A 1-(2-aminoethyl diphosphate). Phosphatidylethanolamine + KDO2-lipid A <=> Diacylglycerol + KDO2-lipid A 1-(2-aminoethyl diphosphate) (R11555, EC 2.7.8.43). Catalysed by lipid A ethanolaminephosphotransferase: XOO3344.
  KDO2-lipid A 1-(2-aminoethyl diphosphate) => KDO2-lipid A 1,4'-bis(2-aminoethyl diphosphate). Phosphatidylethanolamine + KDO2-lipid A 1-(2-aminoethyl diphosphate) <=> Diacylglycerol + KDO2-lipid A 1,4'-bis(2-aminoethyl diphosphate) (R11557, EC 2.7.8.43). Catalysed by lipid A ethanolaminephosphotransferase: XOO3344.
  KDO2-lipid A => (S)-2-Hydroxymyristate-modified lipid A. KDO2-lipid A + 2-Oxoglutarate + Oxygen <=> (S)-2-Hydroxymyristate-modified lipid A + Succinate + CO2 (R12210, EC 1.14.11.-). Catalysed by beta-hydroxylase: XOO0212.
  D-Arabinose 5-phosphate => 3-Deoxy-D-manno-octulosonate 8-phosphate. 3-Deoxy-D-manno-octulosonate 8-phosphate + Orthophosphate <=> Phosphoenolpyruvate + D-Arabinose 5-phosphate + H2O (R03254, EC 2.5.1.55). Catalysed by 2-dehydro-3-deoxyphosphooctonate aldolase (KDO 8-P synthase): XOO2816.
  3-Deoxy-D-manno-octulosonate 8-phosphate => 3-Deoxy-D-manno-octulosonate. 3-Deoxy-D-manno-octulosonate 8-phosphate + H2O <=> 3-Deoxy-D-manno-octulosonate + Orthophosphate (R03350, EC 3.1.3.45). Catalysed by 3-deoxy-D-manno-octulosonate 8-phosphate phosphatase (KDO 8-P phosphatase): XOO1187.
  3-Deoxy-D-manno-octulosonate => CMP-3-deoxy-D-manno-octulosonate. CTP + 3-Deoxy-D-manno-octulosonate <=> Diphosphate + CMP-3-deoxy-D-manno-octulosonate (R03351, EC 2.7.7.38). Catalysed by 3-deoxy-manno-octulosonate cytidylyltransferase (CMP-KDO synthetase): XOO2173.
  Octadecanoyl-[acyl-carrier protein] + H. pylori KDO2-lipid IVA <=> Stearoyl-KDO2-lipid IVA + Acyl-carrier protein (R12193, EC 2.3.1.-). Catalysed by Kdo2-lipid IVA lauroyltransferase/acyltransferase: XOO0557, XOO0849.
  D-Arabinose 5-phosphate <=> D-Ribulose 5-phosphate (R01530, EC 5.3.1.13). Catalysed by arabinose-5-phosphate isomerase: XOO1188.
  3-Deoxy-D-manno-octulosonyl-lipid IV(A) + CMP-3-deoxy-D-manno-octulosonate <=> Di[3-deoxy-D-manno-octulosonyl]-lipid IV(A) + CMP (R06285, EC 2.4.99.13). Catalysed by 3-deoxy-D-manno-octulosonic-acid transferase: XOO0850.

Other genes on the map
  XOO0550: conserved hypothetical protein [K02847; EC 2.4.99.26]

This pathway is Lipopolysaccharide biosynthesis - Xanthomonas oryzae pv. oryzae MAFF 311018.
KEGG pathway xom00540
Class: Metabolism > Glycan biosynthesis and metabolism

Lipopolysaccharide (LPS) is the major component of the outer membrane of Gram-negative bacteria consisting of three domains: a hydrophobic anchor called lipid A, a non-repeating core oligosaccharide (OS) and a repetitive glycan polymer called O-antigen or O-polysaccharide (O-PS). The enzymes for the biosynthesis of lipid A are well conserved among Gram-negative bacterial species. The core OS connecting lipid A with O-antigen is divided into inner and outer parts. Five core types, K-12 and R1-R4, are identified in Escherichia coli, with the common inner part composed of Kdo (ketodeoxyoctulosonic acid) and Hep (heptose) residues and the outer part made of various sugar residues. O-antigen is the most variable part used for serotyping of pathogenic Escherichia coli, where about 170 types are known. All three domains are involved in toxicity, pathogenicity, antimicrobial resistance and other activities.
